One subsystem of iY75_1357 (pascalaldo/bigg_models_data), a genome-scale metabolic model of an organism or community that the file does not name: 16 reactions and 14 genes.
The model file names no subsystems; reactions are grouped by the subsystem or pathway that their identifiers have in BiGG, VMH, KEGG or MetaCyc, so a group may be only a fragment of its pathway.

1. homoserine O-succinyltransferase, EC 2.3.1.46
   L-Homoserine + Succinyl-CoA → CoA + O-Succinyl-L-homoserine  (cytosol)
   Genes: Y75_p3900

2. O-succinylhomoserine lyase (L-cysteine), EC 2.5.1.48
   L-Cysteine + O-Succinyl-L-homoserine → L-Cystathionine + H+ + Succinate  (cytosol)
   Genes: Y75_p3248

3. cystathionine b-lyase, EC 4.4.1.8
   L-Cystathionine + H2O → L-Homocysteine + Ammonium + Pyruvate  (cytosol)
   Genes: Y75_p1598 or Y75_p2935

4. homocysteine S-methyltransferase, EC 2.1.1, 2.1.1.10
   S-Adenosyl-L-methionine + L-Homocysteine → S-Adenosyl-L-homocysteine + H+ + L-Methionine  (cytosol)
   Genes: Y75_p0252

5. S-adenosylhomocysteine nucleosidase, EC 3.2.2.9
   S-Adenosyl-L-homocysteine + H2O → Adenine + S-Ribosyl-L-homocysteine  (cytosol)
   Genes: Y75_p0156

6. S-ribosylhomocysteine cleavage enzyme, EC 4.4.1.21
   S-Ribosyl-L-homocysteine → 4,5-dihydroxy-2,3-pentanedione + L-Homocysteine  (cytosol)
   Genes: Y75_p2630

7. 4,5-dihydroxy-2,3-pentanedione cyclization (spontaneous)
   4,5-dihydroxy-2,3-pentanedione → (2R,4S)-2-methyl-2,4-dihydroxydihydrofuran-3-one  (cytosol)
   Genes: none (spontaneous)

8. (2R,4S)-2-methyl-2,3,3,4-tetrahydroxytetrahydrofuran synthesis (spontaneous)
   H2O + (2R,4S)-2-methyl-2,4-dihydroxydihydrofuran-3-one → (2R,4S)-2-methyl-2,3,3,4-tetrahydroxytetrahydrofuran  (cytosol)
   Genes: none (spontaneous)

9. 4 5 dihydroxy 2 3 pentanedione cyclization spontaneous
   4,5-dihydroxy-2,3-pentanedione → H2O + 4-hydroxy-5-methyl-3-2H-furanone  (cytosol)
   Genes: none (spontaneous)

10. Homocysteine Methyltransferase, EC 2.1.1.10
   L-Homocysteine + S-Methyl-L-methionine → H+ + 2 L-Methionine  (cytosol)
   Genes: Y75_p0252

11. methionine adenosyltransferase, EC 2.5.1.6
   ATP + H2O + L-Methionine → S-Adenosyl-L-methionine + Phosphate + Diphosphate  (cytosol)
   Genes: Y75_p2872

12. methionine oxidation (spontaneous)
   Hydrogen peroxide + L-Methionine → H2O + L-Methionine Sulfoxide  (cytosol)
   Genes: none (spontaneous)

13. L-methionine-S-oxide reductase, EC 1.8.4.13, 1.8.4.14
   L-Methionine Sulfoxide + Reduced thioredoxin → H2O + L-Methionine + Oxidized thioredoxin  (cytosol)
   Genes: (Y75_p4105 and Y75_p2535) or (Y75_p4105 and Y75_p3394)

14. methionine oxidation 2 (spontaneous)
   Hydrogen peroxide + L-Methionine → H2O + L-methionine-R-sulfoxide  (cytosol)
   Genes: none (spontaneous)

15. L-methionine-R-sulfoxide reductase, EC 1.8.4.14
   L-methionine-R-sulfoxide + Reduced thioredoxin → H2O + L-Methionine + Oxidized thioredoxin  (cytosol)
   Genes: (Y75_p1753 and Y75_p2535) or (Y75_p1753 and Y75_p3394)

16. methionine synthase, EC 2.1.1.13
   5-Methyltetrahydrofolate + L-Homocysteine → H+ + L-Methionine + 5,6,7,8-Tetrahydrofolate  (cytosol)
   Genes: Y75_p3906 or Y75_p3349

Genes: Y75_p0156, Y75_p1598, Y75_p2935, Y75_p0252, Y75_p3900, Y75_p2872, Y75_p3906, Y75_p3349, Y75_p4105, Y75_p2535, Y75_p3394, Y75_p1753, Y75_p2630, Y75_p3248

Subsystem: Methionine Metabolism